One subsystem of Model Exported from COBRA Toolbox (WalhoutLab/eFPA), a genome-scale metabolic model of an organism or community that the file does not name: 18 reactions and 27 genes.

1. RC00359, EC 1.4.3.1
   D-Aspartate + H2O + O2 → Hydrogen peroxide + Ammonium + Oxaloacetate  (cytoplasm)
   Genes: ddo-1 or ddo-2 or ddo-3

2. RC00355, EC 2.6.1.1
   2-Oxoglutarate + L-Aspartate ⇌ L-Glutamate + Oxaloacetate  (cytoplasm)
   Genes: got-1.2

3. RC00261, EC 4.1.1.15
   H+ + L-Glutamate → 4-Aminobutanoate + CO2  (cytoplasm)
   Genes: unc-25

4. RC00253, EC 6.3.1.2
   L-Glutamate + Ammonium + ATP → L-Glutamine + H+ + ADP + Phosphate  (cytoplasm)
   Genes: gln-1 or gln-2 or gln-3 or gln-5 or gln-6

5. RC00093, EC 1.4.1.14
   2-Oxoglutarate + L-Glutamine + H+ + NADH → 2 L-Glutamate + NAD+  (cytoplasm)
   Genes: W07E11.1

6. RC00768, EC 2.6.1.16
   L-Glutamine + D-Fructose 6-phosphate → L-Glutamate + D-Glucosamine 6-phosphate  (cytoplasm)
   Genes: gfat-1 or gfat-2

7. RC00256, EC 3.5.1.2
   L-Glutamine + H2O → L-Glutamate + Ammonium  (cytoplasm)
   Genes: glna-1 or glna-2 or glna-3

8. RC00578, EC 6.3.5.4
   L-Glutamine + H2O + L-Aspartate + ATP → H+ + L-Glutamate + L-Asparagine + AMP + Diphosphate  (cytoplasm)
   Genes: asns-1 or asns-2

9. RC00485, EC 3.5.1.1
   H2O + L-Asparagine → Ammonium + L-Aspartate  (cytoplasm)
   Genes: C27A7.5

10. RC00369, EC 2.6.1.44
   L-Alanine + Glyoxylate ⇌ Glycine + Pyruvate  (cytoplasm)
   Genes: T09B4.8 or agxt-1

11. RM00369, EC 2.6.1.44
   L-Alanine + Glyoxylate ⇌ Glycine + Pyruvate  (mitochondrion)
   Genes: T09B4.8 or agxt-1

12. RM00258, EC 2.6.1.2
   2-Oxoglutarate + L-Alanine ⇌ L-Glutamate + Pyruvate  (mitochondrion)
   Genes: C32F10.8

13. RM00243, EC 1.4.1.3
   NAD+ + H2O + L-Glutamate ⇌ NADH + H+ + 2-Oxoglutarate + Ammonium  (mitochondrion)
   Genes: gdh-1

14. RM00248, EC 1.4.1.3, 1.4.1.13
   H2O + L-Glutamate + NADP+ ⇌ H+ + 2-Oxoglutarate + Ammonium + NADPH  (mitochondrion)
   Genes: gdh-1

15. RM00355, EC 2.6.1.1
   2-Oxoglutarate + L-Aspartate ⇌ L-Glutamate + Oxaloacetate  (mitochondrion)
   Genes: got-2.1 or got-2.2

16. RM01648, EC 2.6.1.19
   2-Oxoglutarate + 4-Aminobutanoate ⇌ Succinic semialdehyde + L-Glutamate  (mitochondrion)
   Genes: gta-1

17. RM00261, EC 4.1.1.15
   H+ + L-Glutamate → 4-Aminobutanoate + CO2  (mitochondrion)
   Genes: unc-25

18. RM00713, EC 1.2.1.24
   Succinic semialdehyde + NAD+ + H2O → Succinate + NADH + 2 H+  (mitochondrion)
   Genes: alh-7

Genes: alh-7, W07E11.1, gdh-1, ddo-1, ddo-2, ddo-3, got-2.1, got-2.2, got-1.2, gfat-1, gfat-2, gta-1, T09B4.8, agxt-1, C27A7.5, glna-1, glna-2, glna-3, unc-25, gln-1, gln-2, gln-3, gln-5, gln-6, asns-1, asns-2, C32F10.8

Subsystem: Alanine, aspartate and glutamate metabolism